# beta-Alanine metabolism - Pandoraea pnomenusa
KEGG pathway prb00410
Organism: Pandoraea pnomenusa (Prokaryotes > Bacteria > Betaproteobacteria > Pandoraea)
Projected from a reference pathway through KEGG orthologs, so not all of it need apply to this organism.
Class: Metabolism > Metabolism of other amino acids

## Reactions
* Propenoyl-CoA <=> 3-Hydroxypropionyl-CoA. 3-Hydroxypropionyl-CoA <=> Propenoyl-CoA + H2O (R03045, EC 4.2.1.17). Catalysed by enoyl-CoA hydratase: X636_07960.
* 3-Oxopropanoate => Acetyl-CoA. 3-Oxopropanoate + CoA + NAD+ <=> Acetyl-CoA + CO2 + NADH + H+ (R00705, EC 1.2.1.18, 1.2.1.27). Catalysed by malonate-semialdehyde dehydrogenase (acetylating) / methylmalonate-semialdehyde dehydrogenase: X636_06450, X636_10375, X636_11985.
* 3-Oxopropanoate => Acetyl-CoA. 3-Oxopropanoate + CoA + NADP+ <=> Acetyl-CoA + CO2 + NADPH + H+ (R00706, EC 1.2.1.18). Catalysed by malonate-semialdehyde dehydrogenase (acetylating) / methylmalonate-semialdehyde dehydrogenase: X636_06450, X636_10375, X636_11985.
* 3-Oxopropanoate <=> beta-Alanine. L-Alanine + 3-Oxopropanoate <=> Pyruvate + beta-Alanine (R00907, EC 2.6.1.18). Catalysed by beta-alanine--pyruvate transaminase: X636_11980.
* beta-Alanine => Pantothenate. ATP + (R)-Pantoate + beta-Alanine <=> AMP + Diphosphate + Pantothenate (R02473, EC 6.3.2.1). Catalysed by pantoate--beta-alanine ligase: X636_16860.
* L-Aspartate => beta-Alanine. L-Aspartate <=> beta-Alanine + CO2 (R00489, EC 4.1.1.11). Catalysed by aspartate 1-decarboxylase: X636_16855.
* Malonyl-CoA => Acetyl-CoA. Malonyl-CoA <=> Acetyl-CoA + CO2 (R00233, EC 4.1.1.9). Catalysed by malonyl-CoA decarboxylase: X636_16605.
* 5,6-Dihydrouracil <=> 3-Ureidopropionate. 5,6-Dihydrouracil + H2O <=> 3-Ureidopropionate (R02269, EC 3.5.2.2). Catalysed by dihydropyrimidinase: X636_14315, X636_17555.
* 3-Ureidopropionate <=> beta-Alanine. 3-Ureidopropionate + H2O <=> beta-Alanine + CO2 + Ammonia (R00905, EC 3.5.1.6). Catalysed by beta-ureidopropionase / N-carbamoyl-L-amino-acid hydrolase: X636_00980, X636_11090, X636_13580, X636_18445.
* 3-Aminopropanal => beta-Alanine. 3-Aminopropanal + NAD+ + H2O <=> beta-Alanine + NADH + H+ (R00904, EC 1.2.1.3). Catalysed by aldehyde dehydrogenase (NAD+): X636_02725, X636_16980, X636_22085.
* 4-Aminobutyraldehyde => 4-Aminobutanoate. 4-Aminobutyraldehyde + NAD+ + H2O <=> 4-Aminobutanoate + NADH + H+ (R02549, EC 1.2.1.3). Catalysed by aldehyde dehydrogenase (NAD+): X636_02725, X636_16980, X636_22085.
